One subsystem of The Consensus Genome-Scale Metabolic Model of Yeast (hongzhonglu/digital_cell_course), a genome-scale metabolic model of Saccharomyces cerevisiae S288C: 27 reactions and 43 genes.

1. mitochondrial alcohol dehydrogenase, EC 1.1.1.1
   acetaldehyde + H+ + NADH => ethanol + NAD  (mitochondrion)
   Genes: ADH4 or ADH3
   Evidence: PMID 12499363
   KEGG R00754; MetaNetX MNXR95725

2. aldehyde dehydrogenase (acetylaldehyde, NAD), EC 1.2.1.5
   acetaldehyde + H2O + NAD => acetate + 2 H+ + NADH  (mitochondrion)
   Genes: ALD4
   Evidence: PMID 15256563
   KEGG R00710; MetaNetX MNXR95749

3. D-fructose 1-phosphate D-glyceraldehyde-3-phosphate-lyase, EC 4.1.2.13
   D-fructose 1-phosphate <=> D-glyceraldehyde + dihydroxyacetone phosphate  (cytoplasm)
   Genes: FBA1
   KEGG R02568; MetaNetX MNXR99460

4. fructose-bisphosphate aldolase, EC 4.1.2.13
   D-fructose 1,6-bisphosphate <=> dihydroxyacetone phosphate + glyceraldehyde 3-phosphate  (cytoplasm)
   Genes: FBA1
   Evidence: PMID 8435847
   MetaNetX MNXR124532

5. sedoheptulose 1,7-bisphosphate D-glyceraldehyde-3-phosphate-lyase, EC 4.1.2.13
   sedoheptulose 1,7-bisphosphate <=> D-erythrose 4-phosphate + dihydroxyacetone phosphate  (cytoplasm)
   Genes: FBA1
   KEGG R01829; MetaNetX MNXR99461

6. triose-phosphate isomerase, EC 5.3.1.1
   dihydroxyacetone phosphate <=> glyceraldehyde 3-phosphate  (cytoplasm)
   Genes: TPI1
   Evidence: PMID 6759603
   KEGG R01015; MetaNetX MNXR104918

7. glyceraldehyde-3-phosphate dehydrogenase, EC 1.2.1.12
   glyceraldehyde 3-phosphate + NAD + phosphate <=> 1,3-bisphospho-D-glycerate + H+ + NADH  (cytoplasm)
   Genes: TDH3 or TDH1 or TDH2
   Evidence: PMID 3905788
   KEGG R01061; MetaNetX MNXR100040

8. diphosphoglyceromutase, EC 5.4.2.11
   1,3-bisphospho-D-glycerate <=> 2,3-bisphospho-D-glyceric acid + H+  (cytoplasm)
   Genes: GPM1
   Evidence: PMID 6313356
   KEGG R01662; MetaNetX MNXR107112

9. phosphoglycerate kinase, EC 2.7.2.3
   1,3-bisphospho-D-glycerate + ADP <=> 3-phosphonato-D-glycerate(3-) + ATP  (cytoplasm)
   Genes: PGK1
   Evidence: PMID 6347186
   KEGG R01512; MetaNetX MNXR102538

10. phosphoglycerate mutase, EC 5.4.2.11
   3-phosphonato-D-glycerate(3-) <=> 2-phospho-D-glyceric acid  (cytoplasm)
   Genes: YOR283W or GPM1
   Evidence: PMID 3033435
   KEGG R01518; MetaNetX MNXR102547

11. enolase, EC 4.2.1.11
   2-phospho-D-glyceric acid <=> H2O + phosphoenolpyruvate  (cytoplasm)
   Genes: ERR2 or ENO1 or ENO2 or ERR3 or ERR1
   Evidence: PMID 7520111
   KEGG R00658; MetaNetX MNXR97932

12. pyruvate kinase, EC 2.7.1.40
   ADP + H+ + phosphoenolpyruvate => ATP + pyruvate  (cytoplasm)
   Genes: CDC19 or PYK2
   Evidence: PMID 6185493
   KEGG R00200; MetaNetX MNXR103371

13. pyruvate decarboxylase, EC 4.1.1.-, 4.1.1.1, 4.1.1.43, 4.1.1.74
   H+ + pyruvate => acetaldehyde + carbon dioxide  (cytoplasm)
   Genes: PDC6 or PDC1 or PDC5
   KEGG R00224; MetaNetX MNXR103379

14. aldehyde dehydrogenase (acetaldehyde, NADP), EC 1.2.1.4
   acetaldehyde + H2O + NADP(+) => acetate + 2 H+ + NADPH  (cytoplasm)
   Genes: ALD6
   Evidence: PMID 15256563
   KEGG R00711; MetaNetX MNXR95750

15. pyruvate decarboxylase (acetoin-forming), EC 4.1.1.-, 4.1.1.1, 4.1.1.43, 4.1.1.74
   acetaldehyde + H+ + pyruvate => (R)-acetoin + carbon dioxide  (cytoplasm)
   Genes: PDC6 or PDC1 or PDC5
   Evidence: PMID 12902239
   MetaNetX MNXR103380

16. alcohol dehydrogenase, (acetaldehyde to ethanol), EC 1.1.1.1
   acetaldehyde + H+ + NADH => ethanol + NAD  (cytoplasm)
   Genes: ADH5 or ADH1
   Evidence: PMID 12499363
   KEGG R00754; MetaNetX MNXR95725

17. alcohol dehydrogenase (ethanol to acetaldehyde), EC 1.1.1.1
   ethanol + NAD => acetaldehyde + H+ + NADH  (cytoplasm)
   Genes: ADH2
   Evidence: PMID 12702265
   KEGG R00754; MetaNetX MNXR95725

18. acetaldehyde dehydrogenase, EC 1.2.1.3
   acetaldehyde + H2O + NAD => acetate + 2 H+ + NADH  (cytoplasm)
   Genes: HFD1 or ALD2 or ALD5 or ALD4
   KEGG R00710; MetaNetX MNXR95749
   Note: MetaNetX ID curated (PR #220) | KEGG ID curated (PR #220) | model.S(601,851) curated (PR #222)

19. hexokinase (D-fructose:ATP), EC 2.7.1.1
   ATP + D-fructose => ADP + D-fructose 6-phosphate + H+  (cytoplasm)
   Genes: NGK1 or HXK1 or HXK2
   KEGG R00760; MetaNetX MNXR106668

20. glucose-6-phosphate isomerase, EC 5.3.1.9
   D-glucose 6-phosphate <=> D-fructose 6-phosphate  (cytoplasm)
   Genes: PGI1
   Evidence: PMID 8435847
   KEGG R00771; MetaNetX MNXR106678
   Note: alternative MetaNetX ID MNXR130328 (PR #220)

21. phosphofructokinase, EC 2.7.1.11
   ATP + D-fructose 6-phosphate => ADP + D-fructose 1,6-bisphosphate + H+  (cytoplasm)
   Genes: PFK1 and PFK2
   Evidence: PMID 3007939
   KEGG R00756; MetaNetX MNXR106666

22. hexokinase (D-glucose:ATP), EC 2.7.1.1, 2.7.1.2
   ATP + D-glucose => ADP + D-glucose 6-phosphate + H+  (cytoplasm)
   Genes: NGK1 or GLK1 or HXK1 or HXK2 or EMI2
   Evidence: PMID 6394965
   KEGG R00299; MetaNetX MNXR100612

23. hexokinase (D-mannose:ATP), EC 2.7.1.1
   ATP + D-mannose => ADP + D-mannose 6-phosphate + H+  (cytoplasm)
   Genes: NGK1 or HXK1 or HXK2
   KEGG R01326; MetaNetX MNXR95795

24. pyruvate dehydrogenase, EC 1.2.4.1, 1.8.1.4, 2.3.1.12
   coenzyme A + NAD + pyruvate => acetyl-CoA + carbon dioxide + NADH  (mitochondrion)
   Genes: PDB1 and PDA1 and LPD1 and PDX1 and LAT1
   Evidence: PMID 8433986
   KEGG R00209; MetaNetX MNXR102425

25. alpha-D-Glucose 6-phosphate ketol-isomerase, EC 5.1.3.15
   alpha-D-Glucose 6-phosphate <=> beta-D-Glucose 6-phosphate  (cytoplasm)
   Genes: YMR099C
   KEGG R02739; MetaNetX MNXR99911
   Note: added after new annotation (PR #142)

26. phosphofructokinase (s7p), EC 2.7.1.11
   ATP + sedoheptulose 7-phosphate => ADP + H+ + sedoheptulose 1,7-bisphosphate  (cytoplasm)
   Genes: PFK1 and PFK2
   KEGG R01843; MetaNetX MNXR102510

27. sedoheptulose bisphosphatase, EC 3.1.3.37
   H2O + sedoheptulose 1,7-bisphosphate => phosphate + sedoheptulose 7-phosphate  (cytoplasm)
   Genes: SHB17
   Evidence: PMID 21663798, 22672422
   KEGG R01845; MetaNetX MNXR104279
   Note: model.S(610,855) curated (PR #222)

Genes: ADH2, ADH4, ADH3, ALD6, ALD4, FBA1, GPM1, ERR2, ENO1, ENO2, ERR3, ERR1, PGI1, TDH3, TDH1, TDH2, NGK1, HXK1, HXK2, GLK1, EMI2, PFK1, PFK2, PGK1, YOR283W, PDC6, PDC1, PDC5, PDB1, PDA1, LPD1, PDX1, LAT1, CDC19, PYK2, TPI1, ADH5, ADH1, HFD1, ALD2, ALD5, SHB17, YMR099C

Subsystem: Glycolysis / gluconeogenesis